One subsystem of 1639.993 (emmamglass/PATHGENN), a genome-scale metabolic model of Listeria monocytogenes: 12 reactions and 26 genes.
The model file names no subsystems; reactions are grouped by the subsystem or pathway that their identifiers have in BiGG, VMH, KEGG or MetaCyc, so a group may be only a fragment of its pathway.
The model names genes by KEGG entries, such as tvu:AB849_006125. These are probably homologs, not this organism's own genes.

reaction | equation | compartment | EC | gene rule | PMID
2-Hydroxybutyrate:NAD+ oxidoreductase | 2-Hydroxybutyrate + NAD <-> NADH + H+ + 2-Oxobutyrate | cytosol | 1.1.1.27 | tvu:AB849_006125 or lmo:lmo0210 or lmt:LMRG_01300 or lmt:LMRG_01436 | -
2-Oxobutanoate formate lyase | CoA + 2-Oxobutyrate <-> Formate + Propionyl-CoA | cytosol | 2.3.1.-, 2.3.1.54 | lmo:lmo1917 or lmt:LMRG_00858 | -
Propionyladenylate:Coa Propionyltransferase | CoA + Propionyladenylate <-> AMP + H+ + Propionyl-CoA | cytosol | 6.2.1.1, 6.2.1.17 | llm:llmg_0627 or lmt:LMRG_01976 | -
PTAALT-RXN | Phosphate + Propionyl-CoA <-> CoA + Propionyl phosphate | cytosol | 2.3.1.-, 2.3.1.222, 2.3.1.8 | lmo:lmo2103 or rtg:NCTC13098_06494 or lmt:LMRG_00603 or lia:JL58_06030 | -
ATP:propanoate phosphotransferase | ATP + Propionate <-> Propionyl phosphate + ADP | cytosol | 2.7.2.1, 2.7.2.15 | lmoc:LMOSLCC5850_1645 or achr:C2U31_11105 or lmt:LMRG_00611 | -
Lactoyl-Coa:Propanoate Coa-Transferase | Lactoyl-CoA + Propionate <-> Propionyl-CoA + L-Lactate | cytosol | 2.8.3.-, 2.8.3.1 | lmt:LMRG_01660 | -
Propane-1,2-Diol Hydro-Lyase | (2S)-propane-1,2-diol -> Propanal + H2O | cytosol | 4.2.1.28 | lmo:lmo1154 or lmo:lmo1153 or cale:FDN13_09670 or lmr:LMR479A_1176 | -
Propane-1,3-diol:NAD+ 1-oxidoreductase | NADH + H+ + Propanal <-> Optal + NAD | cytosol | 1.1.1.1, 1.1.1.202 | yel:LC20_02023 or lmt:LMRG_00617 or lmt:LMRG_00609 | -
ATP:propanoate adenyltransferase | Propionate + ATP -> Propionyladenylate + PPi | cytosol | 6.2.1.1, 6.2.1.17 | llm:llmg_0627 or lmt:LMRG_01976 | -
Glycerone-Phosphate Phosphate-Lyase (Methylglyoxal-Forming) | Glycerone-phosphate -> Phosphate + 2-Oxopropanal | cytosol | 4.2.3.3 | lmo:lmo1906 | -
R02528 | NADPH + H+ + 2-Oxopropanal <-> Acetol + NADP | cytosol | 1.1.1.- | lmt:LMRG_00236 | -
(2S,3R)-3-Hydroxybutane-1,2,3-tricarboxylate pyruvate-lyase | Methylisocitrate <-> Pyruvate + Succinate | cytosol | 4.1.3.30 | paco:AACT_0474 | -

Genes: tvu:AB849_006125, lmo:lmo0210, lmt:LMRG_01300, lmt:LMRG_01436, lmo:lmo1154, lmo:lmo1153, cale:FDN13_09670, lmr:LMR479A_1176, lmo:lmo1917, lmt:LMRG_00858, llm:llmg_0627, lmt:LMRG_01976, lmoc:LMOSLCC5850_1645, achr:C2U31_11105, lmt:LMRG_00611, yel:LC20_02023, lmt:LMRG_00617, lmt:LMRG_00609, lmo:lmo2103, rtg:NCTC13098_06494, lmt:LMRG_00603, lia:JL58_06030, lmo:lmo1906, lmt:LMRG_00236, paco:AACT_0474, lmt:LMRG_01660

Subsystem: Propanoate metabolism